One subsystem of YL31 (AGStecher/OMM12-Resource), a genome-scale metabolic model of Flavonifractor plautii: 8 reactions.

reaction | equation | compartment | EC | gene rule | PMID
Acetamide amidohydrolase | H2O + Acetamide → NH3 + Acetate | cytosol | 3.5.1.4 | - | -
2-phenylacetamide amidohydrolase | H2O + H+ + 2-Phenylacetamide → NH3 + PACT | cytosol | 3.5.1.4 | - | -
Indole-3-acetamide amidohydrolase | H2O + Indole-3-acetamide → NH3 + Indoleacetate | cytosol | 3.5.1.4 | - | -
4-Guanidinobutanamide amidohydrolase | H2O + 4-Guanidinobutanamide → NH3 + 4-Guanidinobutanoate | cytosol | 3.5.1.4 | - | -
AMID5 | H2O + Acrylamide → NH3 + Acrylate | cytosol | 3.5.1.4 | - | -
Acylamide aminohydrolase | H2O + Benzamide → NH3 + Benzoate | cytosol | 3.5.1.4 | - | -
Monocarboxylic acid amide amidohydrolase | H2O + Monocarboxylic acid amide → NH3 + Carboxylic acid | cytosol | 3.5.1.4 | - | -
Nicotinamidase | H2O + Nicotinamide → NH3 + Niacin | cytosol | 3.5.1.4 | - | -

Subsystem: indole-3-acetate biosynthesis IV (bacteria)